Alternate Carbon Metabolism in an organism or community that the file does not name
Subsystem of Result_Y_pestis_iPC815 (ankueken/SCC), a genome-scale metabolic model of an organism or community that the file does not name. It holds 76 reactions and 59 genes.

- 2-Dehydro-D-gluconate + NADH + H+ -> NAD+ + D-Gluconate in the cytosol. 2-dehydro-D-gluconate reductase (NADH), encoded by YPO4078.
- NADPH + 5-Dehydro-D-gluconate + H+ <-> NADP+ + D-Gluconate in the cytosol. 5-dehydro-D-gluconate reductase (EC 1.1.1, 1.1.1.69), encoded by YPO2539.
- ATP + D-Gluconate -> ADP + 6-Phospho-D-gluconate + H+ in the cytosol. gluconokinase (EC 2.7.1.12), encoded by YPO3953.
- NADPH + 2-Dehydro-D-gluconate + H+ -> NADP+ + D-Gluconate in the cytosol. 2-dehydro-D-gluconate reductase (NADPH) (EC 1.1.1.215), encoded by YPO4078.
- 2-Deoxy-D-ribose 1-phosphate <-> 2-Deoxy-D-ribose 5-phosphate in the cytosol. phosphopentomutase 2 (deoxyribose) (EC 5.4.2.7), encoded by YPO0439.
- 2-Deoxy-D-ribose 5-phosphate -> glyceraldehyde 3-phosphate + acetaldehyde in the cytosol. deoxyribose-phosphate aldolase (EC 4.1.2.4), encoded by YPO0436.
- D-Tagatose 1;6-biphosphate <-> Dihydroxyacetone phosphate + glyceraldehyde 3-phosphate in the cytosol. Tagatose-bisphosphate aldolase (EC 4.1.2.40), encoded by YPO0832 and YPO0844.
- L-Rhamnulose 1-phosphate <-> L-Lactaldehyde + Dihydroxyacetone phosphate in the cytosol. Rhamnulose-1-phosphate aldolase (EC 4.1.2.19), encoded by YPO0328.
- Dihydroxyacetone phosphate + NADPH + H+ -> Glycerol 3-phosphate + NADP+ in the cytosol. glycerol-3-phosphate dehydrogenase (NADP) (EC 1.1.1.94), encoded by YPO0068.
- 2-Oxoglutarate + O2 + Taurine -> Succinate + Sulfite + Aminoacetaldehyde + CO2 + H+ in the cytosol. Taurine dioxygenase (EC 1.14.11.17), encoded by YPO0185.
- Propanoyl-CoA + Succinate -> Propionate (n-C3:0) + Succinyl-CoA in the cytosol. Propanoyl-CoA: succinate CoA-transferase (EC 2.8.3.1), encoded by YPO1926.
- Allantoate + 2 H2O + 2 H+ -> (-)-Ureidoglycolate + 2 Ammonium + CO2 in the cytosol. allantoate amidohydrolase (EC 3.5.3.9), encoded by YPO3249.
- ATP + D-Fructose 1-phosphate -> ADP + D-Fructose 1;6-bisphosphate + H+ in the cytosol. fructose-1-phosphate kinase (EC 2.7.1.56), encoded by YPO1299.
- alpha-D-Ribose 1-phosphate <-> alpha-D-Ribose 5-phosphate in the cytosol. phosphopentomutase (EC 5.4.2, 5.4.2.2, 5.4.2.7), encoded by YPO0439.
- cis-2-Methylaconitate + H2O -> methylisocitrate in the cytosol. 2-methylisocitrate dehydratase, encoded by YPO3415.
- D-Malate + NAD+ -> pyruvate + NADH + CO2 in the cytosol. malate decarboxylating oxidoreductase (decarboxylating) (EC 1.1.1.83), encoded by YPO2496.
- 1;4-alpha-D-glucan -> Maltohexaose in the periplasm. alpha-amylase (periplasm), encoded by YPO4080.
- ATP + D-Tagatose 6-phosphate -> ADP + D-Tagatose 1;6-biphosphate + H+ in the cytosol. Phosphofructokinase (EC 2.7.1.11, 2.7.1.144, 2.7.1.56), encoded by YPO0078.
- ATP + D-Ribose 1;5-bisphosphate -> ADP + 5-Phospho-alpha-D-ribose 1-diphosphate in the cytosol. ribose-1;5-bisphosphokinase (EC 2.7.4.23), encoded by YPO3464.
- H2O + alpha;alpha-Trehalose 6-phosphate -> D-Glucose 6-phosphate + D-Glucose in the cytosol. trehalose-6-phosphate hydrolase (EC 3.2.1.122, 3.2.1.93), encoded by YPO3696.
- D-Glucose 1-phosphate <-> D-Glucose 6-phosphate in the cytosol. phosphoglucomutase (EC 5.4.2.2, 5.4.2.5, 5.4.2.8), encoded by YPO2686.
- D-Glucose <-> D-Fructose in the cytosol. xylose isomerase (EC 5.3.1.5), encoded by YPO4038.
- ATP + D-Fructose -> ADP + D-Fructose 6-phosphate + H+ in the cytosol. hexokinase (D-fructose:ATP) (EC 2.7.1.1, 2.7.1.4), encoded by YPO3211.
- D-Mannitol 1-phosphate + NAD+ <-> NADH + D-Fructose 6-phosphate + H+ in the cytosol. mannitol-1-phosphate 5-dehydrogenase (EC 1.1.1.17), encoded by YPO4067.
- D-Mannose 6-phosphate <-> D-Fructose 6-phosphate in the cytosol. mannose-6-phosphate isomerase (EC 5.3.1.8), encoded by YPO2263.
- UDPglucose <-> UDPgalactose in the cytosol. UDPglucose 4-epimerase (EC 5.1.3.2), encoded by YPO1139.
- UDPglucose + alpha-D-Galactose 1-phosphate <-> UDPgalactose + D-Glucose 1-phosphate in the cytosol. UDPglucose--hexose-1-phosphate uridylyltransferase (EC 2.7.7.12), encoded by YPO1138.
- 3-Dehydro-L-gulonate + ATP -> ADP + 3-keto-L-gulonate-6-phosphate + H+ in the cytosol. 3-keto-L-gulonate kinase (EC 2.7.1.53), encoded by YPO3334.
- D-Mannose 1-phosphate <-> D-Mannose 6-phosphate in the cytosol. phosphomannomutase (EC 5.4.2.8), encoded by YPO3097.
- 2-Oxopent-4-enoate + H2O -> 4-Hydroxy-2-oxopentanoate in the cytosol. 2-oxopent-4-enoate hydratase (EC 4.2.1.80), encoded by YPO1766.
- D-Altronate -> 2-Dehydro-3-deoxy-D-gluconate + H2O in the cytosol. altronate hydrolase (EC 4.2.1.7), encoded by YPO0581.
- ATP + 2-Dehydro-3-deoxy-D-gluconate -> ADP + 2-Dehydro-3-deoxy-D-gluconate 6-phosphate + H+ in the cytosol. 2-dehydro-3-deoxygluconokinase (EC 2.7.1.178, 2.7.1.45), encoded by YPO3990.
- myo-Inositol hexakisphosphate + 6 H2O -> 6 Phosphate + myo-Inositol in the periplasm. Phytase (periplasm), encoded by YPO1648.
- L-Lyxose -> L-Xylulose in the cytosol. Lyxose isomerase (EC 5.3.1.-), encoded by YPO0329.
- ATP + L-Xylulose -> L-Xylulose 5-phosphate + ADP + H+ in the cytosol. L-xylulokinase (EC 2.7.1.53), encoded by YPO3334.
- D-Glyceraldehyde + NADH + H+ <-> Glycerol + NAD+ in the cytosol. alcohol dehydrogenase (glycerol) (EC 1.1.1.21, 1.1.1.72), encoded by YPO1502.
- Glycerol + ATP -> Glycerol 3-phosphate + ADP + H+ in the cytosol. glycerol kinase (EC 2.7.1.30), encoded by YPO3312.
- Hydroxypyruvate <-> 2-Hydroxy-3-oxopropanoate in the cytosol. hydroxypyruvate isomerase (EC 5.3.1.22), encoded by YPO1238.
- D-Xylose <-> D-Xylulose in the cytosol. xylose isomerase (EC 5.3.1.5), encoded by YPO4038.
- ATP + D-Xylulose -> D-Xylulose 5-phosphate + ADP + H+ in the cytosol. xylulokinase (EC 2.7.1.17), encoded by YPO4039.
- L-Ribulose 5-phosphate <-> D-Xylulose 5-phosphate in the cytosol. L-ribulose-phosphate 4-epimerase (EC 5.1.3.4), encoded by YPO3326.
- D-Mannonate -> 2-Dehydro-3-deoxy-D-gluconate + H2O in the cytosol. D-mannonate hydrolyase (EC 4.2.1.8), encoded by YPO1283.
- D-Allose 6-phosphate <-> Allulose 6-phosphate in the cytosol. Allose 6-phosphate isomerase (EC 5.3.1.6), encoded by YPO3353.
- L-Rhamnose <-> L-Rhamnulose in the cytosol. L-rhamnose isomerase (EC 5.3.1.14), encoded by YPO0329.
- ATP + L-Rhamnulose -> ADP + L-Rhamnulose 1-phosphate + H+ in the cytosol. rhamnulokinase (EC 2.7.1.5), encoded by YPO0330.
- ATP + D-Galactose <-> ADP + alpha-D-Galactose 1-phosphate + H+ in the cytosol. galactokinase (EC 2.7.1.6), encoded by YPO1137.
- ATP + D-Ribose -> ADP + alpha-D-Ribose 5-phosphate + H+ in the cytosol. ribokinase (EC 2.7.1.15), encoded by YPO0008.
- 2-Phosphoglycolate + H2O -> Phosphate + Glycolate in the cytosol. Phosphoglycolate phosphatase (EC 3.1.3.18), encoded by YPO0156.
- CoA + 2-Oxobutanoate -> Propanoyl-CoA + Formate in the cytosol. 2-Oxobutanoate formate lyase (EC 2.3.1, 2.3.1.54), encoded by YPO2705.
- Propanoyl-CoA + Phosphate -> Propanoyl phosphate + CoA in the cytosol. Phosphate acetyltransferase (EC 2.3.1.222, 2.3.1.8), encoded by YPO2567.
- D-Galacturonate <-> D-Tagaturonate in the cytosol. glucuronate isomerase (D-galacturonate) (EC 5.3.1.12), encoded by YPO0579.
- D-Glucuronate <-> D-Fructuronate in the cytosol. glucuronate isomerase (D-glucuronate) (EC 5.3.1.12), encoded by YPO0579.
- NADPH + 2;5-diketo-D-gluconate + H+ -> NADP+ + 5-Dehydro-D-gluconate in the cytosol. 2;5-diketo-D-gluconate reductase (NADPH) (EC 1.1.1, 1.1.1.215), encoded by YPO4078.
- 2;5-diketo-D-gluconate + NADH + H+ -> NAD+ + 5-Dehydro-D-gluconate in the cytosol. 2;5-diketo-D-gluconate reductase (NADH), encoded by YPO4078.
- L-Arabinose <-> L-Ribulose in the cytosol. L-arabinose isomerase (EC 5.3.1.4, 5.3.1.5), encoded by YPO2253.
- ATP + L-Ribulose -> L-Ribulose 5-phosphate + ADP + H+ in the cytosol. L-ribulokinase (L-ribulose) (EC 2.7.1.16), encoded by YPO2254.
- N-Acetylneuraminate -> N-Acetyl-D-mannosamine + pyruvate in the cytosol. N-Acetylneuraminate lyase (EC 4.1.3.3), encoded by YPO3024.
- N-Acetyl-D-mannosamine + ATP -> ADP + N-Acetyl-D-mannosamine 6-phosphate + H+ in the cytosol. N-acetyl-D-mannosamine kinase (EC 2.7.1.60), encoded by YPO3020.
- N-Acetyl-D-mannosamine 6-phosphate <-> N-Acetyl-D-glucosamine 6-phosphate in the cytosol. N-acetylmannosamine 6-phosphate epimerase (EC 5.1.3.9), encoded by YPO3023.
- N-Acetyl-D-glucosamine 6-phosphate + H2O -> D-Glucosamine 6-phosphate + Acetate in the cytosol. N-acetylglucosamine-6-phosphate deacetylase (EC 3.5.1.25), encoded by YPO2626.
- D-Glucosamine 6-phosphate + H2O -> Ammonium + D-Fructose 6-phosphate in the cytosol. glucosamine-6-phosphate deaminase (EC 3.5.99.6), encoded by YPO2627.
- Hydroxypyruvate + NADPH + H+ -> NADP+ + (R)-Glycerate in the cytosol. Hydroxypyruvate reductase (NADPH) (EC 1.1.1, 1.1.1.79, 1.1.1.81), encoded by YPO4078.
- Hydroxypyruvate + NADH + H+ -> NAD+ + (R)-Glycerate in the cytosol. Hydroxypyruvate reductase (NADH) (EC 1.1.1.26, 1.1.1.29, 1.1.1.81), encoded by YPO4078.
- Lactose + H2O -> D-Glucose + D-Galactose in the periplasm. b-galactosidase (EC 3.2.1.108, 3.2.1.23), encoded by YPO0616.
- NADPH + 2;5-diketo-D-gluconate + H+ -> 2-Dehydro-L-gulonate + NADP+ in the cytosol. 2;5-diketo-D-gluconate reductase, encoded by YPO1075 or YPO0676.
- 2-Dehydro-L-gulonate + NADPH + H+ -> NADP+ + L-Idonate in the cytosol. 2-dehydro-L-gulonate reductase (NADPH), encoded by YPO4078.
- 2-Dehydro-L-gulonate + NADH + H+ -> L-Idonate + NAD+ in the cytosol. 2-dehydro-L-gulonate reductase (NADH), encoded by YPO4078.
- Maltotriose + H2O -> D-Glucose + Maltose in the cytosol. Maltodextrin glucosidase (maltotriose) (EC 3.2.1.20), encoded by YPO3200.
- Maltose + Maltohexaose -> D-Glucose + Maltoheptaose in the cytosol. Amylomaltase (maltohexaose) (EC 2.4.1.25), encoded by YPO0126.
- Maltoheptaose + H2O -> D-Glucose + Maltohexaose in the cytosol. Maltodextrin glucosidase (maltoheptaose) (EC 3.2.1.20), encoded by YPO3200.
- Maltohexaose + H2O -> Maltopentaose + D-Glucose in the cytosol. Maltodextrin glucosidase (maltohexaose) (EC 3.2.1.20), encoded by YPO3200.
- Maltopentaose + H2O -> D-Glucose + Maltotetraose in the cytosol. Maltodextrin glucosidase (maltopentaose) (EC 3.2.1.20, 3.2.1.74), encoded by YPO3200.
- Maltotetraose + H2O -> D-Glucose + Maltotriose in the cytosol. Maltodextrin glucosidase (maltotetraose), encoded by YPO3200.
- Maltose + Maltotriose -> D-Glucose + Maltotetraose in the cytosol. Amylomaltase (maltotriose) (EC 2.4.1.25), encoded by YPO0126.
- Maltose + Maltotetraose -> Maltopentaose + D-Glucose in the cytosol. Amylomaltase (maltotetraose) (EC 2.4.1.25), encoded by YPO0126.
- Maltopentaose + Maltose -> D-Glucose + Maltohexaose in the cytosol. Amylomaltase (maltopentaose) (EC 2.4.1.25), encoded by YPO0126.